Fatty Acid Metabolism in an organism or community that the file does not name
Subsystem of SRR9220350.asm1 (Gibbons-Lab/2021_microbiome_course_data), a genome-scale metabolic model of an organism or community that the file does not name. It holds 141 reactions and 19 genes.
The model file names no subsystems; reactions are grouped by the subsystem or pathway that their identifiers have in BiGG, VMH, KEGG or MetaCyc, so a group may be only a fragment of its pathway.

1. 3R 3 Hydroxypentanoyl CoA reductase (3HPTNCOAR)
   3-Hydroxypentoyl-CoA + NADP+ → 3 Oxopentanoyl CoA + H+ + NADPH  (cytosol)
   Genes: k141_140_30

2. 3 Oxopentanoyl CoA thiolase (KAT33)
   3 Oxopentanoyl CoA + CoA → Acetyl-CoA + Propanoyl-CoA  (cytosol)
   Genes: k141_140_29

3. Fatty acid synthase  n C80   lumped reaction (FAS80_L), EC 2.3.1.85
   Acetyl-CoA + 8 H+ + 3 Malonyl CoA + 6 NADPH → 3 CO2 + 4 CoA + 2 H2O + 6 NADP+ + Octanoate (n-C8:0)  (cytosol)
   Genes: k141_21_12 and k141_34_9

4. Fatty acid synthase  n C100 (FAS100), EC 2.3.1.85
   3 H+ + Malonyl CoA + 2 NADPH + Octanoate (n-C8:0) → CO2 + CoA + Decanoate (n-C10:0) + H2O + 2 NADP+  (cytosol)
   Genes: k141_21_12 and k141_34_9

5. Fatty acid synthase  n C120 (FAS120), EC 2.3.1.85
   Decanoate (n-C10:0) + 3 H+ + Malonyl CoA + 2 NADPH → CO2 + CoA + Dodecanoate (n-C12:0) + H2O + 2 NADP+  (cytosol)
   Genes: k141_21_12 and k141_34_9

6. Fatty acid synthase  n C140 (FAS140), EC 2.3.1.85
   Dodecanoate (n-C12:0) + 3 H+ + Malonyl CoA + 2 NADPH → CO2 + CoA + H2O + 2 NADP+ + Tetradecanoate (n-C14:0)  (cytosol)
   Genes: k141_13_148 or (k141_21_12 and k141_34_9)

7. Fatty acid oxidation (tetradecanoate) (FAO1)
   ATP + 7 CoA + 6 FAD + 6 H2O + 6 NAD+ + Tetradecanoate (n-C14:0) → 7 Acetyl-CoA + AMP + 6 FADH2 + 6 H+ + 6 NADH + Diphosphate  (cytosol)
   Genes: k141_149_1 and k141_149_3 and k141_51_71

8. Fatty acid synthase  n C160 (FAS160), EC 2.3.1.85
   3 H+ + Malonyl CoA + 2 NADPH + Tetradecanoate (n-C14:0) → CO2 + CoA + H2O + Hexadecanoate (n-C16:0) + 2 NADP+  (cytosol)
   Genes: k141_21_12 and k141_34_9

9. Fatty acid oxidation (n-C16:0) (FAO2)
   ATP + 8 CoA + 7 FAD + 7 H2O + Hexadecanoate (n-C16:0) + 7 NAD+ → 8 Acetyl-CoA + AMP + 7 FADH2 + 7 H+ + 7 NADH + Diphosphate  (cytosol)
   Genes: k141_149_1 and k141_149_3 and k141_51_71

10. Fatty acid synthase  n C180 (FAS180), EC 2.3.1.85
   3 H+ + Hexadecanoate (n-C16:0) + Malonyl CoA + 2 NADPH → CO2 + CoA + H2O + 2 NADP+ + Octadecanoate (n-C18:0)  (cytosol)
   Genes: k141_21_12 and k141_34_9

11. Fatty acid oxidation (octadecanoate) (FAO3)
   ATP + 9 CoA + 8 FAD + 8 H2O + 8 NAD+ + Octadecanoate (n-C18:0) → 9 Acetyl-CoA + AMP + 8 FADH2 + 8 H+ + 8 NADH + Diphosphate  (cytosol)
   Genes: k141_149_1 and k141_149_3 and k141_51_71

12. Fatty acid synthase  n C181 (FAS181)
   4 H+ + Hexadecanoate (n-C16:0) + Malonyl CoA + 3 NADPH + O2 → CO2 + CoA + 3 H2O + 3 NADP+ + Octadecenoate (n-C18:1)  (cytosol)
   Genes: k141_21_12 and k141_34_9

13. FAO10
   ATP + 9 CoA + 7 FAD + 8 H2O + 8 NAD+ + Octadecenoate (n-C18:1) → 9 Acetyl-CoA + AMP + 7 FADH2 + 8 H+ + 8 NADH + Diphosphate  (cytosol)
   Genes: k141_149_1 and k141_149_3 and k141_51_71

14. Fatty acid synthase  n C161 (FAS161)
   4 H+ + Malonyl CoA + 3 NADPH + O2 + Tetradecanoate (n-C14:0) → CO2 + CoA + 3 H2O + Hexadecenoate (n-C16:1) + 3 NADP+  (cytosol)
   Genes: k141_21_12 and k141_34_9

15. FAO11
   ATP + 8 CoA + 6 FAD + 7 H2O + Hexadecenoate (n-C16:1) + 7 NAD+ → 8 Acetyl-CoA + AMP + 6 FADH2 + 7 H+ + 7 NADH + Diphosphate  (cytosol)
   Genes: k141_149_1 and k141_149_3 and k141_51_71

16. Long-Chain-Fatty-Acid Coenzyme A Ligase (HMR_0188)
   ATP + CoA + Dodecanoate (n-C12:0) → AMP + Dodecanoyl-CoA (n-C12:0CoA) + Diphosphate  (cytosol)
   Genes: k141_190_25 or k141_21_15 or k141_51_87 or k141_88_158

17. Acyl CoA dehydrogenase  acyl CoA dehydrogenase  oleicyl CoA   C181d9 (ACOAD26f)
   FAD + Octadecenoyl-CoA (n-C18:1CoA) ⇌ FADH2 + Trans cis octadeca 2 9 dienoyl CoA  (cytosol)
   Genes: k141_47_62

18. 3 hydroxyacyl CoA dehydratase  3 hydroxy  9Z  octadecenyl CoA (ECOAH29)
   S 3 hydroxy 9Z octadecenyl CoA ⇌ H2O + Trans cis octadeca 2 9 dienoyl CoA  (cytosol)
   Genes: k141_140_30 or k141_149_5

19. 3 hydroxyacyl CoA dehydratase  3 hydroxy  11Z  octadecenyl CoA (ECOAH25)
   3 hydroxy 11Z octadecenyl CoA ⇌ H2O + Trans cis octadeca 2 11 dienoyl CoA  (cytosol)
   Genes: k141_140_30 or k141_149_5

20. Acyl CoA dehydrogenase  vaccenyl CoA (ACOAD22f)
   FAD + Vaccenyl coenzyme A ⇌ FADH2 + Trans cis octadeca 2 11 dienoyl CoA  (cytosol)
   Genes: k141_47_62

21. 3 hydroxyacyl CoA dehydratase  3 hydroxy  9Z  hexadecenyl CoA (ECOAH26)
   S 3 hydroxy 9Z hexadecenyl CoA ⇌ H2O + (E)-hexadec-2-enoyl-CoA  (cytosol)
   Genes: k141_140_30 or k141_149_5

22. Acyl CoA dehydrogenase  cis hexadec 9 enoyl CoA (ACOAD23f)
   FAD + Hexadecenoyl-CoA (n-C16:1CoA) ⇌ FADH2 + (E)-hexadec-2-enoyl-CoA  (cytosol)
   Genes: k141_47_62

23. 3 hydroxyacyl CoA dehydratase  3 hydroxy  7Z  tetradecenyl CoA (ECOAH27)
   S 3 hydroxy 7Z tetradecenyl CoA ⇌ H2O + Trans cis tetradeca 2 7 dienoyl CoA  (cytosol)
   Genes: k141_140_30 or k141_149_5

24. Acyl CoA dehydrogenase  cis tetradec 7 enoyl CoA (ACOAD24f)
   FAD + Tetradecenoyl-CoA (n-C14:1CoA) ⇌ FADH2 + Trans cis tetradeca 2 7 dienoyl CoA  (cytosol)
   Genes: k141_47_62

25. 3 hydroxyacyl CoA dehydratase  3 hydroxy  5Z  dodedecenyl CoA (ECOAH28)
   S 3 hydroxy 5Z dodedecenyl CoA ⇌ Trans cis dodedeca 2 5 dienoyl CoA + H2O  (cytosol)
   Genes: k141_140_30 or k141_149_5

26. Acyl CoA dehydrogenase  cis dodedec 5 enoyl CoA  C121d5 (ACOAD25f)
   Cis dodedec 5 enoyl CoA + FAD + H+ ⇌ Trans cis dodedeca 2 5 dienoyl CoA + FADH2  (cytosol)
   Genes: k141_47_62

27. 3 hydroxyacyl CoA dehydratase  3 hydroxy  7Z  hexadecenyl CoA (ECOAH30)
   S 3 hydroxy 7Z hexadecenyl CoA ⇌ H2O + Trans cis hexadeca 2 7 dienoyl CoA  (cytosol)
   Genes: k141_140_30 or k141_149_5

28. Acyl CoA dehydrogenase  cis hexadec 7 enoyl CoA (ACOAD27f)
   FAD + Cis hexadec 7 enoyl CoA ⇌ FADH2 + Trans cis hexadeca 2 7 dienoyl CoA  (cytosol)
   Genes: k141_47_62

29. 3 hydroxyacyl CoA dehydratase  3 hydroxy  5Z  tetradecenyl CoA (ECOAH31)
   3-hydroxy-(5Z)-dodecenoyl-CoA ⇌ H2O + Trans cis tetradeca 2 5 dienoyl CoA  (cytosol)
   Genes: k141_140_30 or k141_149_5

30. Acyl CoA dehydrogenase  cis tetradec 5 enoyl CoA (ACOAD28f)
   FAD + Cis tetradec 5 enoyl CoATetradecenoyl CoA n C141d5CoA ⇌ FADH2 + Trans cis tetradeca 2 5 dienoyl CoA  (cytosol)
   Genes: k141_47_62

31. 3 hydroxyacyl CoA dehydratase  3 hydroxy  6Z  octadecenyl CoA (ECOAH32)
   S 3 hydroxy 6Z octadecenyl CoA ⇌ H2O + Trans cis octadeca 2 6 dienoyl CoA  (cytosol)
   Genes: k141_140_30 or k141_149_5

32. Acyl CoA dehydrogenase  petroselenyl CoA (ACOAD29f)
   FAD + Petroselenic coenzyme A + 2 H+ ⇌ FADH2 + Trans cis octadeca 2 6 dienoyl CoA  (cytosol)
   Genes: k141_47_62

33. 3 hydroxyacyl CoA dehydratase  3 hydroxy  4Z  hexadecenyl CoA (ECOAH33)
   S 3 hydroxy 4Z hexadecenyl CoA ⇌ H2O + Trans cis hexadeca 2 4 dienoyl CoA  (cytosol)
   Genes: k141_140_30 or k141_149_5

34. Acyl CoA dehydrogenase  cis hexadec 4 enoyl CoA (ACOAD30f)
   FAD + Cis hexadec 4 enoyl CoA + H+ ⇌ FADH2 + Trans cis hexadeca 2 4 dienoyl CoA  (cytosol)
   Genes: k141_47_62

35. 3 hydroxyacyl CoA dehydratase  3 hydroxy  9Z 12Z  octadec dienyl CoA (ECOAH34)
   S 3 hydroxy 9Z 12Z octadecedienyl CoA ⇌ H2O + Trans cis cis octadeca 2 9 12 trienoyl CoA  (cytosol)
   Genes: k141_140_30 or k141_149_5

36. Acyl CoA dehydrogenase  linoleic coenzyme A (ACOAD31f)
   FAD + Linoleic coenzyme A ⇌ FADH2 + Trans cis cis octadeca 2 9 12 trienoyl CoA + 2 H+  (cytosol)
   Genes: k141_47_62

37. 3 hydroxyacyl CoA dehydratase  3 hydroxy  7Z 10Z  hexadec dienyl CoA (ECOAH35)
   3-hydroxy-(7Z,10Z)-hexadecadienoyl-CoA ⇌ H2O + Trans cis cis hexadeca 2 7 10 trienoyl CoA  (cytosol)
   Genes: k141_140_30 or k141_149_5

38. Acyl CoA dehydrogenase  cis cis hexadec 7 10 dienoyl CoA (ACOAD32f)
   FAD + Cis cis hexadec 7 10 dienoyl CoA ⇌ FADH2 + Trans cis cis hexadeca 2 7 10 trienoyl CoA  (cytosol)
   Genes: k141_47_62

39. 3 hydroxyacyl CoA dehydratase  3 hydroxy  5Z 8Z  tetradec dienyl CoA (ECOAH36)
   S 3 hydroxy 5Z 8Z tetradecedienyl CoA ⇌ H2O + Trans cis cis tetradec 2 5 8 trienoyl CoA  (cytosol)
   Genes: k141_140_30 or k141_149_5

40. Acyl CoA dehydrogenase  cis cis tetradec 5 8 dienoyl CoA (ACOAD33f)
   FAD + Cis cis tetradec 5 8 dienoyl CoA ⇌ FADH2 + Trans cis cis tetradec 2 5 8 trienoyl CoA  (cytosol)
   Genes: k141_47_62

41. 3 hydroxyacyl CoA dehydratase  3 hydroxy  6Z  dodedecenyl CoA (ECOAH37)
   S 3 hydroxy 6Z dodedecenyl CoA ⇌ Trans cis dodedec 2 6 dienoyl CoA + H2O  (cytosol)
   Genes: k141_140_30 or k141_149_5

42. 3 hydroxyacyl CoA dehydratase  3 hydroxy  4Z  decenyl CoA (ECOAH38)
   3 Hydroxy 4Z decenoyl CoA ⇌ 2 trans 4 cis decadienoyl CoA + H2O  (cytosol)
   Genes: k141_140_30 or k141_149_5

43. 2 4 dienoyl CoA reductase (24DECOAR)
   2 trans 4 cis decadienoyl CoA + H+ + NADPH → Trans-Dec-2-enoyl-CoA + NADP+  (cytosol)
   Genes: k141_188_62

44. Acyl CoA dehydrogenase  4 cis decenoyl CoA (ACOAD34f)
   4 cis decenoyl CoA + FAD + 2 H+ ⇌ 2 trans 4 cis decadienoyl CoA + FADH2  (cytosol)
   Genes: k141_47_62

45. Fatty acid  CoA ligase  tetradecenoate (FACOAL141), EC 6.2.1.3
   ATP + CoA + Tetradecenoate (n-C14:1) → AMP + Diphosphate + Tetradecenoyl-CoA (n-C14:1CoA)  (cytosol)
   Genes: k141_190_25 or k141_21_15 or k141_51_87 or k141_88_158

46. Fatty acid CoA ligase  octadecenoate transport via vectoral Co A coupling (FACOAL181d11tpp)
   ATP [cytosol] + CoA [cytosol] + H+ [periplasm] + Vaccenic acid [periplasm] → AMP [cytosol] + H+ [cytosol] + Diphosphate [cytosol] + Vaccenyl coenzyme A [cytosol]
   Genes: k141_130_30 or k141_88_158

47. Palmitoyl Coenzyme A Hydrolase (HMR_0260)
   H2O + Vaccenyl coenzyme A → CoA + H+ + Vaccenic acid  (cytosol)
   Genes: k141_44_78

48. Fatty acid CoA ligase  petroselenic acid transport via vectoral Co A coupling (FACOAL181d6t2pp)
   ATP [cytosol] + CoA [cytosol] + H+ [periplasm] + Petroselaidic acid [periplasm] → AMP [cytosol] + H+ [cytosol] + Diphosphate [cytosol] + Petroselenic coenzyme A [cytosol]
   Genes: k141_130_30 or k141_88_158

49. Fatty acid CoA ligase  linoleic acid transport via vectoral Co A coupling (FACOAL182t2pp)
   ATP [cytosol] + CoA [cytosol] + H+ [periplasm] + Linoleic acid (all cis C18:2) n-6 [periplasm] → AMP [cytosol] + H+ [cytosol] + Linoleic coenzyme A [cytosol] + Diphosphate [cytosol]
   Genes: k141_130_30 or k141_88_158

50. Linoleoyl-CoA hydrolase (18:2(9Z,12Z)) (FACOAE1829Z12Z), EC 3.1.2.2
   H2O + Linoleic coenzyme A → CoA + H+ + Linoleic acid (all cis C18:2) n-6  (cytosol)
   Genes: k141_44_78

51. Fatty acid  CoA ligase  hexanoate (FACOAL60i)
   ATP + CoA + Hexanoate (n-C6:0) → AMP + Hexanoyl-CoA (n-C6:0CoA) + Diphosphate  (cytosol)
   Genes: k141_88_158

52. Fatty acid  CoA ligase  heptanoate transport via vectoral Co A coupling (FACOAL70t2pp)
   ATP [cytosol] + CoA [cytosol] + H+ [periplasm] + Heptanoate [periplasm] → AMP [cytosol] + H+ [cytosol] + Heptanoyl-COA [cytosol] + Diphosphate [cytosol]
   Genes: k141_130_30 or k141_88_158

53. Acyl CoA dehydrogenase  heptanoyl CoA (ACOAD10f)
   FAD + Heptanoyl-COA + 2 H+ ⇌ FADH2 + Hep 2 enoyl CoA  (cytosol)
   Genes: k141_47_62

54. 3 hydroxyacyl CoA dehydratase  3 hydroxyheptanoyl CoA (ECOAH14)
   H2O + Hep 2 enoyl CoA ⇌ 3 Hydroxyheptanoyl CoA  (cytosol)
   Genes: k141_140_30 or k141_149_5

55. 3 hydroxyacyl CoA dehydrogenase   3 oxoheptaryl CoA (HACD10i)
   3 Hydroxyheptanoyl CoA + NAD+ → 3 oxoheptanoyl CoA + H+ + NADH  (cytosol)
   Genes: k141_140_30 or k141_143_39

56. Acetyl CoA C acyltransferase  3 oxoheptaryl CoA (KAT10)
   3 oxoheptanoyl CoA + CoA → Acetyl-CoA + Pentanoyl-CoA  (cytosol)
   Genes: k141_114_51 or k141_140_29

57. Fatty acid CoA thioesterase  pentanoate (FACOAE50)
   H2O + Pentanoyl-CoA → CoA + H+ + Pentanoate  (cytosol)
   Genes: k141_44_78

58. Fatty acid  CoA ligase  pentanoate (FACOAL50i)
   ATP + CoA + Pentanoate → AMP + Diphosphate + Pentanoyl-CoA  (cytosol)
   Genes: k141_88_158

59. Fatty acid CoA thioesterase  heptanoate (FACOAE70)
   H2O + Heptanoyl-COA → CoA + H+ + Heptanoate  (cytosol)
   Genes: k141_44_78

60. Acyl-CoA synthetase (7:0) (FACOAL_70_c)
   ATP + CoA + Heptanoate → AMP + Heptanoyl-COA + Diphosphate  (cytosol)
   Genes: k141_88_158

61. Fatty acid  CoA ligase  nonanoic acid transport via vectoral Co A coupling (FACOAL90t2pp)
   ATP [cytosol] + CoA [cytosol] + H+ [periplasm] + Nonanoate [periplasm] → AMP [cytosol] + H+ [cytosol] + Nonanoyl CoA [cytosol] + Diphosphate [cytosol]
   Genes: k141_130_30 or k141_88_158

62. Acyl CoA dehydrogenase  nonanoyl CoA (ACOAD11f)
   FAD + Nonanoyl CoA ⇌ FADH2 + Nona 2 enoyl CoA + 2 H+  (cytosol)
   Genes: k141_47_62

63. 3 hydroxyacyl CoA dehydratase  3 hydroxynonanoyl CoA (ECOAH15)
   H2O + Nona 2 enoyl CoA ⇌ 3 Hydroxynonanoyl CoA  (cytosol)
   Genes: k141_140_30 or k141_149_5

64. 3 hydroxyacyl CoA dehydrogenase  3 oxononaryl CoA (HACD11i)
   3 Hydroxynonanoyl CoA + NAD+ → 3 Oxononanoyl CoA + H+ + NADH  (cytosol)
   Genes: k141_140_30 or k141_143_39

65. Acetyl CoA C acyltransferase  3 oxononaryl CoA (KAT11)
   3 Oxononanoyl CoA + CoA → Acetyl-CoA + Heptanoyl-COA  (cytosol)
   Genes: k141_114_51 or k141_140_29

66. Fatty acid CoA thioesterase  nonanoate (FACOAE90)
   H2O + Nonanoyl CoA → CoA + H+ + Nonanoate  (cytosol)
   Genes: k141_44_78

67. Fatty acid  CoA ligase  nonanoic acid (FACOAL90i)
   ATP + CoA + Nonanoate → AMP + Nonanoyl CoA + Diphosphate  (cytosol)
   Genes: k141_88_158

68. Fatty acid  CoA ligase  Phenyl decanoate transport via vectoral Co A coupling (FACOALP100t2pp)
   ATP [cytosol] + CoA [cytosol] + H+ [periplasm] + 10 Phenyldecanoic acid [periplasm] → AMP [cytosol] + H+ [cytosol] + Phenyl Decanoyl CoA Phe C100CoA [cytosol] + Diphosphate [cytosol]
   Genes: k141_130_30 or k141_88_158

69. Acyl CoA dehydrogenase  Phenyldecanoyl CoA (ACOAD12f)
   FAD + Phenyl Decanoyl CoA Phe C100CoA + 2 H+ ⇌ FADH2 + Phenyl deca 2 enoyl CoA  (cytosol)
   Genes: k141_47_62

70. 3 hydroxyacyl CoA dehydratase  3 hydroxyphenyldecanoyl CoA (ECOAH16)
   H2O + Phenyl deca 2 enoyl CoA ⇌ 3 Hydroxyphenyldecanoyl CoA  (cytosol)
   Genes: k141_140_30 or k141_149_5

71. 3 hydroxyacyl CoA dehydrogenase  3 oxophenydecanoyl CoA (HACD12i)
   3 Hydroxyphenyldecanoyl CoA + NAD+ → 3 Oxophenyldecanoyl CoA + H+ + NADH  (cytosol)
   Genes: k141_140_30

72. Acetyl CoA C acyltransferase  3 oxophenyldecanoyl CoA (KAT12)
   3 Oxophenyldecanoyl CoA + CoA → Acetyl-CoA + Phenyl Octanoyl CoA Phe C80CoA  (cytosol)
   Genes: k141_140_29

73. Acyl CoA dehydrogenase  Phenyloctanoyl CoA (ACOAD14f)
   FAD + Phenyl Octanoyl CoA Phe C80CoA + 2 H+ ⇌ FADH2 + Phenyl octa 2 enoyl CoA  (cytosol)
   Genes: k141_47_62

74. 3 hydroxyacyl CoA dehydratase  3 hydroxyphenyloctanoyl CoA (ECOAH18)
   H2O + Phenyl octa 2 enoyl CoA ⇌ 3 Hydroxyphenyloctanoyl CoA  (cytosol)
   Genes: k141_140_30 or k141_149_5

75. 3 hydroxyacyl CoA dehydrogenase  3 oxophenyoctanoyl CoA (HACD14i)
   3 Hydroxyphenyloctanoyl CoA + NAD+ → 3 Oxophenyloctanoyl CoA + H+ + NADH  (cytosol)
   Genes: k141_140_30

76. Acetyl CoA C acyltransferase  3 oxophenyloctanoyl CoA (KAT14)
   3 Oxophenyloctanoyl CoA + CoA → Acetyl-CoA + Phenyl Hexanoyl CoA Phe C160CoA  (cytosol)
   Genes: k141_140_29

77. Acyl CoA dehydrogenase  Phenylhexanoyl CoA (ACOAD16f)
   FAD + Phenyl Hexanoyl CoA Phe C160CoA + 2 H+ ⇌ FADH2 + Phenyl hexa 2 enoyl CoA  (cytosol)
   Genes: k141_47_62

78. 3 hydroxyacyl CoA dehydratase  3 hydroxyphenylhexanoyl CoA (ECOAH20)
   H2O + Phenyl hexa 2 enoyl CoA ⇌ 3 Hydroxyphenylhexanoyl CoA  (cytosol)
   Genes: k141_140_30 or k141_149_5

79. 3 hydroxyacyl CoA dehydrogenase  3 oxophenyhexanoyl CoA (HACD16i)
   3 Hydroxyphenylhexanoyl CoA + NAD+ → 3 Oxophenylhexanoyl CoA + H+ + NADH  (cytosol)
   Genes: k141_140_30

80. Acetyl CoA C acyltransferase  3 oxophenylhexanoyl CoA (KAT16)
   3 Oxophenylhexanoyl CoA + CoA → Acetyl-CoA + 4 Phenyl butyryl CoA Phe C4CoA  (cytosol)
   Genes: k141_140_29

81. Acyl CoA dehydrogenase  Phenylbutyryl CoA (ACOAD18f)
   FAD + 4 Phenyl butyryl CoA Phe C4CoA + 2 H+ ⇌ FADH2 + 4 Phenyl but 2 enoyl CoA  (cytosol)
   Genes: k141_47_62

82. 3 hydroxyacyl CoA dehydratase  3 hydroxyphenylbutyryl CoA (ECOAH22)
   H2O + 4 Phenyl but 2 enoyl CoA ⇌ 3 Hydroxyphenylbutanoyl CoA  (cytosol)
   Genes: k141_140_30 or k141_149_5

83. 3 hydroxyacyl CoA dehydrogenase  3 oxophenybutyryl CoA (HACD18i)
   3 Hydroxyphenylbutanoyl CoA + NAD+ → 3 Oxophenylbutanoyl CoA + H+ + NADH  (cytosol)
   Genes: k141_140_30

84. Acetyl CoA C acyltransferase  3 oxophenylbutyryl CoA (KAT18)
   3 Oxophenylbutanoyl CoA + CoA → Acetyl-CoA + Phenylacetyl-CoA  (cytosol)
   Genes: k141_140_29

85. Fatty acid  CoA ligase  Phenyl pentanoate transport via vectoral Co A coupling (FACOALP50t2pp)
   ATP [cytosol] + CoA [cytosol] + H+ [periplasm] + 5 phenylvaleric acid [periplasm] → AMP [cytosol] + H+ [cytosol] + Diphosphate [cytosol] + Phenyl Pentanoyl CoA Phe C50CoA [cytosol]
   Genes: k141_130_30 or k141_88_158

86. Acyl CoA dehydrogenase  Phenylpentanoyl CoA (ACOAD17f)
   FAD + Phenyl Pentanoyl CoA Phe C50CoA + 2 H+ ⇌ FADH2 + Phenyl pent 2 enoyl CoA  (cytosol)
   Genes: k141_47_62

87. 3 hydroxyacyl CoA dehydratase  3 hydroxyphenylpentanoyl CoA (ECOAH21)
   H2O + Phenyl pent 2 enoyl CoA ⇌ 3 Hydroxyphenylpentanoyl CoA  (cytosol)
   Genes: k141_140_30 or k141_149_5

88. 3 hydroxyacyl CoA dehydrogenase  3 oxophenypentanoyl CoA (HACD17i)
   3 Hydroxyphenylpentanoyl CoA + NAD+ → 3 Oxophenylpentanoyl CoA + H+ + NADH  (cytosol)
   Genes: k141_140_30

89. Acetyl CoA C acyltransferase  3 oxophenylpentaoyl CoA (KAT17)
   3 Oxophenylpentanoyl CoA + CoA → Acetyl-CoA + 3 Phenyl propionyl CoA Phe C30 CoA  (cytosol)
   Genes: k141_140_29

90. Acyl CoA dehydrogenase  Phenylpropionyl CoA (ACOAD19f)
   FAD + 3 Phenyl propionyl CoA Phe C30 CoA + 2 H+ ⇌ Cinnamoyl CoA + FADH2  (cytosol)
   Genes: k141_47_62

91. Cinnamoyl CoA Hydrolase (CINNMCOAH)
   Cinnamoyl CoA + H2O → Trans-Cinnamate + CoA + H+  (cytosol)

92. Fatty acid  CoA ligase  Phenyl hexanoate transport via vectoral Co A coupling (FACOALP60t2pp)
   ATP [cytosol] + CoA [cytosol] + H+ [periplasm] + 6 Phenylhexanoic acid [periplasm] → AMP [cytosol] + H+ [cytosol] + Phenyl Hexanoyl CoA Phe C160CoA [cytosol] + Diphosphate [cytosol]
   Genes: k141_130_30 or k141_88_158

93. Fatty acid  CoA ligase  Phenyl heptanoate transport via vectoral Co A coupling (FACOALP70t2pp)
   ATP [cytosol] + CoA [cytosol] + H+ [periplasm] + 7 Phenylheptanoic acid [periplasm] → AMP [cytosol] + H+ [cytosol] + Phenyl Heptanoyl CoA Phe C70CoA [cytosol] + Diphosphate [cytosol]
   Genes: k141_130_30 or k141_88_158

94. Acyl CoA dehydrogenase  Phenylheptanoyl CoA (ACOAD15f)
   FAD + Phenyl Heptanoyl CoA Phe C70CoA + 2 H+ ⇌ FADH2 + Phenyl hepta 2 enoyl CoA  (cytosol)
   Genes: k141_47_62

95. 3 hydroxyacyl CoA dehydratase  3 hydroxyphenylheptanoyl CoA (ECOAH19)
   H2O + Phenyl hepta 2 enoyl CoA ⇌ 3 Hydroxyphenylheptanoyl CoA  (cytosol)
   Genes: k141_140_30 or k141_149_5

96. 3 hydroxyacyl CoA dehydrogenase  3 oxophenyheptanoyl CoA (HACD15i)
   3 Hydroxyphenylheptanoyl CoA + NAD+ → 3 Oxophenylheptanoyl CoA + H+ + NADH  (cytosol)
   Genes: k141_140_30

97. Acetyl CoA C acyltransferase  3 oxophenylheptanoyl CoA (KAT15)
   3 Oxophenylheptanoyl CoA + CoA → Acetyl-CoA + Phenyl Pentanoyl CoA Phe C50CoA  (cytosol)
   Genes: k141_140_29

98. Fatty acid  CoA ligase  Phenyl octanoate transport via vectoral Co A coupling (FACOALP80t2pp)
   ATP [cytosol] + CoA [cytosol] + H+ [periplasm] + 8 Phenyloctanoic acid [periplasm] → AMP [cytosol] + H+ [cytosol] + Phenyl Octanoyl CoA Phe C80CoA [cytosol] + Diphosphate [cytosol]
   Genes: k141_130_30 or k141_88_158

99. Fatty acid  CoA ligase  Phenyl nonanoate transport via vectoral Co A coupling (FACOALP90t2pp)
   ATP [cytosol] + CoA [cytosol] + H+ [periplasm] + 9 Phenylnonanoic acid [periplasm] → AMP [cytosol] + H+ [cytosol] + Phenyl nonanoyl CoA Phe C90CoA [cytosol] + Diphosphate [cytosol]
   Genes: k141_130_30 or k141_88_158

100. Acyl CoA dehydrogenase  Phenylnonanoyl CoA (ACOAD13f)
   FAD + Phenyl nonanoyl CoA Phe C90CoA + 2 H+ ⇌ FADH2 + Phenyl nona 2 enoyl CoA  (cytosol)
   Genes: k141_47_62

101. 3 hydroxyacyl CoA dehydratase  3 hydroxyphenylnonanoyl CoA (ECOAH17)
   H2O + Phenyl nona 2 enoyl CoA ⇌ 3 Hydroxyphenylnonanoyl CoA  (cytosol)
   Genes: k141_140_30 or k141_149_5

102. 3 hydroxyacyl CoA dehydrogenase  3 oxophenynonanoyl CoA (HACD13i)
   3 Hydroxyphenylnonanoyl CoA + NAD+ → 3 Oxophenylnonanoyl CoA + H+ + NADH  (cytosol)
   Genes: k141_140_30

103. Acetyl CoA C acyltransferase  3 oxophenylnonanoyl CoA (KAT13)
   3 Oxophenylnonanoyl CoA + CoA → Acetyl-CoA + Phenyl Heptanoyl CoA Phe C70CoA  (cytosol)
   Genes: k141_140_29

104. Fatty acid  CoA ligase  6 acetylthiohexanoate transport via vectoral Co A coupling (FACOALT60t2pp)
   6 acetylthiohexanoic acid [periplasm] + ATP [cytosol] + CoA [cytosol] + H+ [periplasm] → 6 Acetylthiohexanoyl CoA [cytosol] + AMP [cytosol] + H+ [cytosol] + Diphosphate [cytosol]
   Genes: k141_130_30 or k141_88_158

105. Acyl CoA dehydrogenase  6 acetylthiohexanoyl CoA (ACOAD20f)
   6 Acetylthiohexanoyl CoA + FAD + 2 H+ ⇌ 6 acetylthiohex 2 enoyl CoA + FADH2  (cytosol)
   Genes: k141_47_62

106. 3 hydroxyacyl CoA dehydratase  3 hydroxy 6 acetylthiohexanoyl CoA (ECOAH23)
   6 acetylthiohex 2 enoyl CoA + H2O ⇌ 3 Hydroxy 6 acetylthiohexanoyl CoA  (cytosol)
   Genes: k141_140_30 or k141_149_5

107. 3 hydroxyacyl CoA dehydrogenase  3 oxo 6acetylthiohexanoyl CoA (HACD19i)
   3 Hydroxy 6 acetylthiohexanoyl CoA + NAD+ → 3 Oxo 6 acetylthiohexanoyl CoA + H+ + NADH  (cytosol)
   Genes: k141_140_30 or k141_143_39

108. Acetyl CoA C acyltransferase  3 oxo 6 acetylthiohexanoyl CoA (KAT19)
   3 Oxo 6 acetylthiohexanoyl CoA + CoA → 4 Acetylthiobutanoyl CoA + Acetyl-CoA  (cytosol)
   Genes: k141_114_51 or k141_140_29

109. Acyl CoA dehydrogenase  4 acetylthiobutanoyl CoA (ACOAD21f)
   4 Acetylthiobutanoyl CoA + FAD + 2 H+ ⇌ 4 acetylthiobut 2 enoyl CoA + FADH2  (cytosol)
   Genes: k141_47_62

110. 3 hydroxyacyl CoA dehydratase  3 hydroxy 4 acetylthiobutanoyl CoA (ECOAH24)
   4 acetylthiobut 2 enoyl CoA + H2O ⇌ 3 Hydroxy 4 acetylthiobutanyl CoA  (cytosol)
   Genes: k141_140_30 or k141_149_5

111. 3 hydroxyacyl CoA dehydrogenase  3 oxo  11Z  octadecenyl CoA (HACD20i)
   3 hydroxy 11Z octadecenyl CoA + NAD+ → 3 oxo 11Z octadecenyl CoA + H+ + NADH  (cytosol)
   Genes: k141_140_30 or k141_143_39

112. Acetyl CoA C acyltransferase  cis hexadec 9 enoyl CoA (KAT20)
   3 oxo 11Z octadecenyl CoA + CoA → Acetyl-CoA + Hexadecenoyl-CoA (n-C16:1CoA)  (cytosol)
   Genes: k141_114_51 or k141_140_29

113. 3 hydroxyacyl CoA dehydrogenase  3 oxo  9Z  hexadecenyl CoA (HACD21i)
   S 3 hydroxy 9Z hexadecenyl CoA + NAD+ → 3 oxo 9Z hexadecenyl CoA + H+ + NADH  (cytosol)
   Genes: k141_140_30 or k141_143_39

114. Acetyl CoA C acyltransferase  cis tetradec 7 enoyl CoA (KAT21)
   3 oxo 9Z hexadecenyl CoA + CoA → Acetyl-CoA + Tetradecenoyl-CoA (n-C14:1CoA)  (cytosol)
   Genes: k141_114_51 or k141_140_29

115. 3 hydroxyacyl CoA dehydrogenase  3 oxo  7Z  tetradecenyl CoA (HACD22i)
   S 3 hydroxy 7Z tetradecenyl CoA + NAD+ → 3 oxo 7Z tetradecenyl CoA + H+ + NADH  (cytosol)
   Genes: k141_140_30 or k141_143_39

116. Acetyl CoA C acyltransferase  cis dodedec 5 enoyl CoA  C121d5 (KAT22)
   3 oxo 7Z tetradecenyl CoA + CoA → Acetyl-CoA + Cis dodedec 5 enoyl CoA  (cytosol)
   Genes: k141_114_51 or k141_140_29

117. 3 hydroxyacyl CoA dehydrogenase  3 oxo  5Z  dodedecenyl CoA (HACD23i)
   S 3 hydroxy 5Z dodedecenyl CoA + NAD+ → 3 oxo 5Z dodedecenyl CoA + H+ + NADH  (cytosol)
   Genes: k141_140_30 or k141_143_39

118. Acetyl CoA C acyltransferase  cis dec 3 enoyl CoA  C101d3 (KAT23)
   3 oxo 5Z dodedecenyl CoA + CoA → Acetyl-CoA + 1-decanoyl-CoA  (cytosol)
   Genes: k141_114_51 or k141_140_29

119. Decenyl coa cis trans isomerization  cis dec 3 enoyl CoA (23CTI1)
   1-decanoyl-CoA → Trans-Dec-2-enoyl-CoA + H+  (cytosol)
   Genes: k141_140_30

120. 3 hydroxyacyl CoA dehydrogenase  3 oxo  9Z  octadecenyl CoA (HACD24i)
   S 3 hydroxy 9Z octadecenyl CoA + NAD+ → 3 oxo 9Z octadecenyl CoA + H+ + NADH  (cytosol)
   Genes: k141_140_30 or k141_143_39

121. Acetyl CoA C acyltransferase  cis hexadec 7 enoyl CoA (KAT24)
   3 oxo 9Z octadecenyl CoA + CoA → Acetyl-CoA + Cis hexadec 7 enoyl CoA  (cytosol)
   Genes: k141_114_51 or k141_140_29

122. 3 hydroxyacyl CoA dehydrogenase  3 oxo  7Z  hexadecenyl CoA (HACD25i)
   S 3 hydroxy 7Z hexadecenyl CoA + NAD+ → 3 oxo 7Z hexadecenyl CoA + H+ + NADH  (cytosol)
   Genes: k141_140_30 or k141_143_39

123. Acetyl CoA C acyltransferase  cis tetradec 5 enoyl CoA (KAT25)
   3 oxo 7Z hexadecenyl CoA + CoA → Acetyl-CoA + Cis tetradec 5 enoyl CoATetradecenoyl CoA n C141d5CoA  (cytosol)
   Genes: k141_114_51 or k141_140_29

124. 3 hydroxyacyl CoA dehydrogenase  3 oxo  5Z  tetradecenyl CoA (HACD26i)
   3-hydroxy-(5Z)-dodecenoyl-CoA + NAD+ → 3 oxo 5Z tetradecenyl CoA + H+ + NADH  (cytosol)
   Genes: k141_140_30 or k141_143_39

125. Acetyl CoA C acyltransferase  cis dodedec 3 enoyl CoA  C121d3 (KAT26)
   3 oxo 5Z tetradecenyl CoA + CoA → Acetyl-CoA + Cis dodedec 3 enoyl CoAdodedecenoyl CoA n C121d3CoA  (cytosol)
   Genes: k141_114_51 or k141_140_29

126. Dodecenyl coa cis trans isomerization  cis dodec 3 enoyl CoA (23CTI2)
   Cis dodedec 3 enoyl CoAdodedecenoyl CoA n C121d3CoA → Trans-Dodec-2-enoyl-CoA  (cytosol)
   Genes: k141_140_30

127. 3 hydroxyacyl CoA dehydrogenase  3 oxo  6Z  octadecenyl CoA (HACD27i)
   S 3 hydroxy 6Z octadecenyl CoA + NAD+ → 3 oxo 6Z octadecenyl CoA + H+ + NADH  (cytosol)
   Genes: k141_140_30 or k141_143_39

128. Acetyl CoA C acyltransferase  cis hexadec 4 enoyl CoA (KAT27)
   3 oxo 6Z octadecenyl CoA + CoA → Acetyl-CoA + Cis hexadec 4 enoyl CoA  (cytosol)
   Genes: k141_114_51 or k141_140_29

129. 3 hydroxyacyl CoA dehydrogenase  3 oxo  4Z  hexadecenyl CoA (HACD28i)
   S 3 hydroxy 4Z hexadecenyl CoA + NAD+ → 3 oxo 4Z hexadecenyl CoA + H+ + NADH  (cytosol)
   Genes: k141_140_30 or k141_143_39

130. Acetyl CoA C acyltransferase  cis tetradec 2 enoyl CoA (KAT28)
   3 oxo 4Z hexadecenyl CoA + CoA → Acetyl-CoA + Cis tetradec 2 enoyl CoATetradecenoyl CoA n C141 2Z CoA  (cytosol)
   Genes: k141_114_51 or k141_140_29

131. Cis trans enoyl CoA isomerase  cis tetradec 2 enoyl CoA (CTI1)
   Cis tetradec 2 enoyl CoATetradecenoyl CoA n C141 2Z CoA ⇌ Trans-Tetradec-2-enoyl-CoA  (cytosol)

132. 3 hydroxyacyl CoA dehydrogenase  3 oxo  9Z 12Z  octadec dienyl CoA (HACD29i)
   S 3 hydroxy 9Z 12Z octadecedienyl CoA + NAD+ → 3 oxo 9Z 12Z octadec dienyl CoA + H+ + NADH  (cytosol)
   Genes: k141_140_30 or k141_143_39

133. Acetyl CoA C acyltransferase  cis cis hexadec 7 10 dienoyl CoA (KAT29)
   3 oxo 9Z 12Z octadec dienyl CoA + CoA → Acetyl-CoA + Cis cis hexadec 7 10 dienoyl CoA  (cytosol)
   Genes: k141_114_51 or k141_140_29

134. 3 hydroxyacyl CoA dehydrogenase  3 oxo  7Z 10Z  hexadec dienyl CoA (HACD30i)
   3-hydroxy-(7Z,10Z)-hexadecadienoyl-CoA + NAD+ → 3-oxo-(7Z,10Z)-hexadecadienoyl-CoA + H+ + NADH  (cytosol)
   Genes: k141_140_30 or k141_143_39

135. Acetyl CoA C acyltransferase  cis cis tetradec 5 8 dienoyl CoA (KAT30)
   3-oxo-(7Z,10Z)-hexadecadienoyl-CoA + CoA → Acetyl-CoA + Cis cis tetradec 5 8 dienoyl CoA  (cytosol)
   Genes: k141_114_51 or k141_140_29

136. 3 hydroxyacyl CoA dehydrogenase  3 oxo  5Z 8Z  tetradec dienyl CoA (HACD31i)
   S 3 hydroxy 5Z 8Z tetradecedienyl CoA + NAD+ → 3 oxo 5Z 8Z tetradec dienyl CoA + H+ + NADH  (cytosol)
   Genes: k141_140_30 or k141_143_39

137. Acetyl CoA C acyltransferase  cis cis dodedec 3 6 dienoyl CoA (KAT31)
   3 oxo 5Z 8Z tetradec dienyl CoA + CoA → Acetyl-CoA + Cis cis dodedec 3 6 dienoyl CoA  (cytosol)
   Genes: k141_114_51 or k141_140_29

138. Cis trans isomerization  cis trans isomerization  3Z 6Z dodec dienoyl CoA (23CTI3)
   Cis cis dodedec 3 6 dienoyl CoA → Trans cis dodedec 2 6 dienoyl CoA  (cytosol)
   Genes: k141_140_30

139. 3 hydroxyacyl CoA dehydrogenase  3 oxo  6Z  dodedecenyl CoA (HACD32i)
   S 3 hydroxy 6Z dodedecenyl CoA + NAD+ → 3 oxo 6Z dodedecenyl CoA + H+ + NADH  (cytosol)
   Genes: k141_140_30 or k141_143_39

140. Acetyl CoA C acyltransferase  4 cis decenoyl CoA (KAT32)
   3 oxo 6Z dodedecenyl CoA + CoA → Acetyl-CoA + 4 cis decenoyl CoA  (cytosol)
   Genes: k141_114_51 or k141_140_29

141. 3 hydroxyacyl CoA dehydrogenase  3 oxo  4Z  decenyl CoA (HACD33i)
   3 Hydroxy 4Z decenoyl CoA + NAD+ → 3 oxo 4Z decenoyl CoA + H+ + NADH  (cytosol)
   Genes: k141_140_30 or k141_143_39